Valine Leucine and Isoleucine Metabolism in Salmonella enterica
Subsystem of all_models_refined (auz107/DS_Lab), a genome-scale metabolic model of Salmonella enterica. It holds 15 reactions and 18 genes.

reaction | equation | compartment | EC | gene rule | PMID
ACLS: acetolactate synthase | H + 2 Pyruvate -> CO2 + S-2-Acetolactate | cytosol | 2.2.1.6 | (STM3795 and STM3796) or (STM3901 and STM3902) | -
KARA1: ketol acid reductoisomerase 2 3 dihydroxy 3 methylbutanoate | Nicotinamide-adenine-dinucleotide-phosphate + R-2-3-Dihydroxy-3-methylbutanoate <-> H + Nicotinamide-adenine-dinucleotide-phosphate--reduced + S-2-Acetolactate | cytosol | 1.1.1.383, 1.1.1.86 | STM3909 | -
KARA2: ketol acid reductoisomerase 2 Acetolactate | H + Nicotinamide-adenine-dinucleotide-phosphate--reduced + S-2-Aceto-2-hydroxybutanoate <-> Nicotinamide-adenine-dinucleotide-phosphate + R-2-3-Dihydroxy-3-methylpentanoate | cytosol | 1.1.1.86 | STM3909 | -
DHAD2: Dihydroxy acid dehydratase 2 3 dihydroxy 3 methylpentanoate | R-2-3-Dihydroxy-3-methylpentanoate -> H2O + S-3-Methyl-2-oxopentanoate | cytosol | 4.2.1.9 | STM3904 | -
ILETA: isoleucine transaminase | 2-Oxoglutarate + L-Isoleucine <-> L-Glutamate + S-3-Methyl-2-oxopentanoate | cytosol | 2.6.1.42 | STM3903 | -
LEUTAi: leucine transaminase irreversible | L-Glutamate + 4-Methyl-2-oxopentanoate -> 2-Oxoglutarate + L-Leucine | cytosol | 2.6.1.42, 2.6.1.6, 2.6.1.67 | STM3903 or STM4248 | -
VALTA: valine transaminase | 2-Oxoglutarate + L-Valine <-> L-Glutamate + 3-Methyl-2-oxobutanoate | cytosol | 2.6.1.42, 2.6.1.6 | STM3903 | -
IPPS: 2 isopropylmalate synthase | H2O + Acetyl-CoA + 3-Methyl-2-oxobutanoate -> H + Coenzyme-A + 3-Carboxy-3-hydroxy-4-methylpentanoate | cytosol | 2.3.3.13 | STM0113 | -
IPPMIb: 2 isopropylmalate hydratase | H2O + 2-Isopropylmaleate <-> 3-Carboxy-3-hydroxy-4-methylpentanoate | cytosol | 4.2.1.33 | (STM0110 and STM0111) or (STM0329 and STM0330) | -
DHAD1: dihydroxy acid dehydratase 2 3 dihydroxy 3 methylbutanoate | R-2-3-Dihydroxy-3-methylbutanoate -> H2O + 3-Methyl-2-oxobutanoate | cytosol | 4.2.1.9 | STM3904 | -
IPMD: 3 isopropylmalate dehydrogenase | Nicotinamide-adenine-dinucleotide + 3-Carboxy-2-hydroxy-4-methylpentanoate -> H + Nicotinamide-adenine-dinucleotide--reduced + 3-Carboxy-4-methyl-2-oxopentanoate | cytosol | 1.1.1.85 | STM0112 | -
OMCDC: 2 Oxo 4 methyl 3 carboxypentanoate decarboxylation | H + 3-Carboxy-4-methyl-2-oxopentanoate -> CO2 + 4-Methyl-2-oxopentanoate | cytosol | 1.1.1.85 | STM0112 | -
IPPMIa: 3 isopropylmalate dehydratase | 3-Carboxy-2-hydroxy-4-methylpentanoate <-> H2O + 2-Isopropylmaleate | cytosol | 4.2.1.33 | (STM0110 and STM0111) or (STM0329 and STM0330) | -
THRD_L: L threonine deaminase | L-Threonine -> Ammonium + 2-Oxobutanoate | cytosol | 4.3.1.19 | STM3244 or STM1826 or STM2971 or STM3905 | -
ACHBS: 2 aceto 2 hydroxybutanoate synthase | H + Pyruvate + 2-Oxobutanoate -> CO2 + S-2-Aceto-2-hydroxybutanoate | cytosol | 2.2.1.6 | (STM3795 and STM3796) or (STM3901 and STM3902) | -

Genes: STM3795, STM3796, STM3901, STM3902, STM3904, STM3903, STM0112, STM0110, STM0111, STM0329, STM0330, STM0113, STM3909, STM4248, STM3244, STM1826, STM2971, STM3905